One carbon pool by folate in Escherichia coli str. K-12 substr. MG1655
Subsystem of Path2Models BMID000000140222, a genome-scale metabolic model of Escherichia coli str. K-12 substr. MG1655. It holds 24 reactions and 15 genes.
The model assigns no subsystems; reactions are grouped by the KEGG pathway of their KEGG reaction, so a group may be only a fragment of its pathway. Arrows are two-way because the pipeline did not curate directions.

reaction | equation | compartment | EC | gene rule | PMID
MNXR5095_i: 5,10-Methylenetetrahydrofolate:dUMP C-methyltransferase | (6R)-5,10-methylenetetrahydrofolate + dUMP ⇌ dTMP + dihydrofolate(2-) | intracellular | 2.1.1.45 | thyA [b2827] | -
MNXR14705_i: 5,6,7,8-tetrahydrofolate:NAD+ oxidoreductase | H(+) + NADH(2-) + dihydrofolate(2-) ⇌ (6S)-5,6,7,8-tetrahydrofolate + NAD(+) | intracellular | 1.5.1.3 | folA [b0048] or folM [b1606] | -
MNXR14999_i: dihydrofolate:NAD+ oxidoreductase | H(+) + NADH(2-) + folate ⇌ dihydrofolate(2-) + NAD(+) | intracellular | 1.5.1.3 | folA [b0048] | -
MNXR1561_i: 5,6,7,8-tetrahydrofolate:NADP+ oxidoreductase | H(+) + dihydrofolate(2-) + NADPH ⇌ NADP(+) + (6S)-5,6,7,8-tetrahydrofolate | intracellular | 1.5.1.3 | folA [b0048] or folM [b1606] | -
MNXR2269_i: dihydrofolate:NADP+ oxidoreductase | H(+) + NADPH + folate ⇌ dihydrofolate(2-) + NADP(+) | intracellular | 1.5.1.3 | folA [b0048] | -
MNXR3645_i: 5-methyltetrahydrofolate:NADP+ oxidoreductase | H(+) + (6R)-5,10-methylenetetrahydrofolate + NADPH ⇌ 5-methyltetrahydrofolate(2-) + NADP(+) | intracellular | 1.5.1.20, 1.7.99.5 | metF [b3941] | -
MNXR3495_i: 5-Methyltetrahydrofolate:L-homocysteine S-methyltransferase | L-methionine zwitterion + (6S)-5,6,7,8-tetrahydrofolate ⇌ homocysteine zwitterion + 5-methyltetrahydrofolate(2-) | intracellular | 2.1.1.13, 2.1.1.14 | metH [b4019] or mmuM [b0261] or metE [b3829] | -
MNXR3644_i: 5-methyltetrahydrofolate:NAD+ oxidoreductase | H(+) + NADH(2-) + (6R)-5,10-methylenetetrahydrofolate ⇌ 5-methyltetrahydrofolate(2-) + NAD(+) | intracellular | 1.5.1.20 | metF [b3941] | -
MNXR8683_i: 5-methyltetrahydrofolate:ferredoxin oxidoreductase | 2 H(+) + 2 reduced ferredoxin + (6R)-5,10-methylenetetrahydrofolate ⇌ 2 oxidized ferredoxin + 5-methyltetrahydrofolate(2-) | intracellular | 1.5.7.1 | metF [b3941] | -
MNXR14706_i: 5,6,7,8-tetrahydrofolate:NAD+ oxidoreductase | 2 H(+) + 2 NADH(2-) + folate ⇌ (6S)-5,6,7,8-tetrahydrofolate + 2 NAD(+) | intracellular | 1.5.1.3 | folA [b0048] | -
MNXR3643_i: 5,10-methylenetetrahydrofolate:NAD+ oxidoreductase | (6R)-5,10-methylenetetrahydrofolate + NAD(+) ⇌ NADH(2-) + (6R)-5,10-methenyltetrahydrofolate | intracellular | 1.5.1.15, 1.5.1.5 | folD [b0529] | -
MNXR15637_i: R04326 | H2O + N(1)-(5-phospho-D-ribosyl)glycinamide(1-) + (6R)-5,10-methenyltetrahydrofolate ⇌ 2 H(+) + N(2)-formyl-N(1)-(5-phospho-D-ribosyl)glycinamide(2-) + (6S)-5,6,7,8-tetrahydrofolate | intracellular | 2.1.2.2 | purT [b1849] or purN [b2500] | -
MNXR2551_i: 10-Formyltetrahydrofolate:5'-phosphoribosylglycinamide formyltransferase | H(+) + N(2)-formyl-N(1)-(5-phospho-D-ribosyl)glycinamide(2-) + (6S)-5,6,7,8-tetrahydrofolate ⇌ 10-formyltetrahydrofolate(2-) + N(1)-(5-phospho-D-ribosyl)glycinamide(1-) | intracellular | 2.1.2.2 | purT [b1849] or purN [b2500] or purH [b4006] | -
MNXR588_i: 10-Formyltetrahydrofolate:5'-phosphoribosyl-5-amino-4-imidazolecarboxamide formyltransferase | 10-formyltetrahydrofolate(2-) + 5-amino-1-(5-phospho-D-ribosyl)imidazole-4-carboxamide(2-) ⇌ 5-formamido-1-(5-phospho-D-ribosyl)imidazole-4-carboxamide(2-) + (6S)-5,6,7,8-tetrahydrofolate | intracellular | 2.1.2.3 | purH [b4006] or purT [b1849] or purN [b2500] | -
MNXR2619_i: 5,10-Methylenetetrahydrofolate:glycine hydroxymethyltransferase | (6R)-5,10-methylenetetrahydrofolate + H2O + glycine ⇌ L-serine + (6S)-5,6,7,8-tetrahydrofolate | intracellular | 2.1.2.1 | glyA [b2551] or gcvT [b2905] | -
MNXR55550_i: S-aminomethyldihydrolipoylprotein:(6S)-tetrahydrofolate aminomethyltransferase (ammonia-forming) | NH4(+) + dihydrolipoylprotein + (6R)-5,10-methylenetetrahydrofolate ⇌ (6S)-5,6,7,8-tetrahydrofolate + S(8)-aminomethyldihydrolipoylprotein | intracellular | 2.1.2.10 | gcvT [b2905] or glyA [b2551] | -
MNXR2317_i: 10-Formyltetrahydrofolate amidohydrolase | H2O + 10-formyltetrahydrofolate(2-) ⇌ H(+) + formate + (6S)-5,6,7,8-tetrahydrofolate | intracellular | 3.5.1.10 | purU [b1232] | -
MNXR2319_i: Formate:tetrahydrofolate ligase (ADP-forming) | ATP + formate + (6S)-5,6,7,8-tetrahydrofolate ⇌ 10-formyltetrahydrofolate(2-) + ADP + phosphate | intracellular | 3.5.4.9, 6.3.4.3 | purT [b1849] or purN [b2500] or purH [b4006] | -
MNXR3641_i: 5,10-Methenyltetrahydrofolate 5-hydrolase (decyclizing) | H2O + (6R)-5,10-methenyltetrahydrofolate ⇌ H(+) + 10-formyltetrahydrofolate(2-) | intracellular | 3.5.4.9, 6.3.4.3 | folD [b0529] | -
MNXR55425_i: 10-Formyltetrahydrofolate:L-methionyl-tRNA N-formyltransferase | (6S)-5,6,7,8-tetrahydrofolate + N-formylmethionyl-tRNA(fMet) ⇌ 10-formyltetrahydrofolate(2-) + Met-tRNA(Met) | intracellular | 2.1.2.9 | fmt [b3288] | -
MNXR14707_i: 5,6,7,8-tetrahydrofolate:NADP+ oxidoreductase | 2 H(+) + 2 NADPH + folate ⇌ 2 NADP(+) + (6S)-5,6,7,8-tetrahydrofolate | intracellular | 1.5.1.3 | folA [b0048] | -
MNXR3642_i: 5,10-methylenetetrahydrofolate:NADP+ oxidoreductase | (6R)-5,10-methylenetetrahydrofolate + NADP(+) ⇌ (6R)-5,10-methenyltetrahydrofolate + NADPH | intracellular | 1.5.1.5 | folD [b0529] | -
MNXR55428_i: S-Aminomethyldihydrolipoylprotein:(6S)-tetrahydrofolate aminomethyltransferase (ammonia-forming) | H2O + (6R)-5,10-methenyltetrahydrofolate ⇌ H(+) + 5-Formyltetrahydrofolate | intracellular | 2.1.2.10 | gcvT [b2905] | -
MNXR14750_i: 5,10-Methylenetetrahydrofolate:D-alanine 2-hydroxymethyltransferase | D-alanine zwitterion + (6R)-5,10-methylenetetrahydrofolate + H2O ⇌ 2-methylserine zwitterion + (6S)-5,6,7,8-tetrahydrofolate | intracellular | 2.1.2.7 | glyA [b2551] or gcvT [b2905] | -

Genes: purT, purN, purH, thyA, glyA, gcvT, metH, mmuM, metE, purU, folA, folM, metF, folD, fmt